Path2Models BMID000000142605: Carbon fixation in photosynthetic organisms
Organism: Helicobacter pylori Shi417
13 reactions and 11 genes.
The model assigns no subsystems; reactions are grouped by the KEGG pathway of their KEGG reaction, so a group may be only a fragment of its pathway. Arrows are two-way because the pipeline did not curate directions.

reaction | equation | compartment | EC | gene rule | PMID
D-fructose-1,6-bisphosphate D-glyceraldehyde-3-phosphate-lyase (glycerone-phosphate-forming) | D-fructofuranose 1,6-bisphosphate(4-) <-> D-glyceraldehyde 3-phosphate + glycerone phosphate | intracellular | 4.1.2.13 | HPSH417_00865 | -
D-glyceraldehyde-3-phosphate:NAD+ oxidoreductase (phosphorylating) | H(+) + NADH(2-) + 3-phosphonato-D-glyceroyl phosphate(4-) <-> D-glyceraldehyde 3-phosphate + NAD(+) + phosphate | intracellular | 1.2.1.12, 1.2.1.13, 1.2.1.59 | HPSH417_04470 or HPSH417_06615 | -
D-glyceraldehyde-3-phosphate aldose-ketose-isomerase | glycerone phosphate <-> D-glyceraldehyde 3-phosphate | intracellular | 5.3.1.1 | HPSH417_00970 | -
Sedoheptulose-7-phosphate:D-glyceraldehyde-3-phosphate glycolaldehyde transferase | sedoheptulose 7-phosphate(2-) + D-glyceraldehyde 3-phosphate <-> D-xylulose 5-phosphate(2-) + D-ribose 5-phosphate | intracellular | 2.2.1.1 | HPSH417_01800 | -
D-ribose-5-phosphate aldose-ketose-isomerase | D-ribulose 5-phosphate(2-) <-> D-ribose 5-phosphate | intracellular | 5.3.1.20, 5.3.1.6 | HPSH417_02755 | -
D-Ribulose-5-phosphate 3-epimerase | D-xylulose 5-phosphate(2-) <-> D-ribulose 5-phosphate(2-) | intracellular | 5.1.3.1 | HPSH417_07745 | -
D-Fructose 6-phosphate:D-glyceraldehyde-3-phosphate glycolaldehyde transferase | D-xylulose 5-phosphate(2-) + D-erythrose 4-phosphate(2-) <-> D-glyceraldehyde 3-phosphate + beta-D-fructofuranose 6-phosphate(2-) | intracellular | 2.2.1.1 | HPSH417_01800 | -
D-glyceraldehyde-3-phosphate:NADP+ oxidoreductase (phosphorylating) | H(+) + 3-phosphonato-D-glyceroyl phosphate(4-) + NADPH <-> NADP(+) + D-glyceraldehyde 3-phosphate + phosphate | intracellular | 1.2.1.13, 1.2.1.59 | HPSH417_04470 or HPSH417_06615 | -
D-Fructose-1,6-bisphosphate 1-phosphohydrolase | H2O + D-fructofuranose 1,6-bisphosphate(4-) <-> beta-D-fructofuranose 6-phosphate(2-) + phosphate | intracellular | 3.1.3.11 | HPSH417_07750 | -
Sedoheptulose 1,7-bisphosphate D-glyceraldehyde-3-phosphate-lyase | D-erythrose 4-phosphate(2-) + glycerone phosphate <-> sedoheptulose 1,7-bisphosphate(4-) | intracellular | 4.1.2.-, 4.1.2.13 | HPSH417_00865 | -
ATP:3-phospho-D-glycerate 1-phosphotransferase | 3-phosphonato-D-glyceroyl phosphate(4-) + ADP <-> 3-phospho-D-glycerate + ATP | intracellular | 2.7.2.3 | HPSH417_06610 | -
L-Aspartate:2-oxoglutarate aminotransferase | oxaloacetate + L-glutamate <-> 2-oxoglutarate + L-aspartate(1-) | intracellular | 2.6.1.1 | HPSH417_03240 | -
L-Alanine:2-oxoglutarate aminotransferase | pyruvate + L-glutamate <-> 2-oxoglutarate + L-alanine zwitterion | intracellular | 2.6.1.2 | HPSH417_07685 or HPSH417_03240 | -